# Oxidative phosphorylation - Idiomarina sp. PL1-037
KEGG pathway idp00190
Organism: Idiomarina sp. PL1-037 (Prokaryotes > Bacteria > other Gammaproteobacteria > Idiomarina)
The steps and any description are KEGG's general ones. This genome's genes are matched to them by orthology.
Class: Metabolism > Energy metabolism

Reactions:
* Succinate + Quinone => Fumarate + Hydroquinone. Quinone + Succinate <=> Hydroquinone + Fumarate (R02164, EC 1.3.5.1). Catalysed by succinate dehydrogenase flavoprotein subunit: sdhA (U0358_07935); succinate dehydrogenase iron-sulfur subunit: U0358_07930; succinate dehydrogenase cytochrome b subunit: sdhC (U0358_07945); succinate dehydrogenase membrane anchor subunit: sdhD (U0358_07940).

Other genes on the map:
* U0358_08640: NAD(P)/FAD-dependent oxidoreductase [K03885; EC 1.6.5.9]
* petA (U0358_02190): (GenBank) ubiquinol-cytochrome c reductase iron-sulfur subunit [K00411; EC 7.1.1.8]
* U0358_02195: cytochrome bc complex cytochrome b subunit [K00412]
* U0358_02200: cytochrome c1 [K00413]
* cyoE (U0358_01410): (GenBank) heme o synthase [K02257; EC 2.5.1.141]
* U0358_01435: cytochrome c oxidase subunit 3 [K02276; EC 7.1.1.9]
* ctaD (U0358_01445): (GenBank) cytochrome c oxidase subunit I [K02274; EC 7.1.1.9]
* coxB (U0358_01450): (GenBank) cytochrome c oxidase subunit II [K02275; EC 7.1.1.9]
* U0358_01440: cytochrome c oxidase assembly protein [K02258]
* U0358_01415: COX15/CtaA family protein [K02259; EC 1.17.99.9]
* ccoN (U0358_06955): (GenBank) cytochrome-c oxidase, cbb3-type subunit I [K00404; EC 7.1.1.9]
* ccoO (U0358_06960): (GenBank) cytochrome-c oxidase, cbb3-type subunit II [K00405]
* U0358_06965: cbb3-type cytochrome c oxidase subunit 3 [K00407]
* ccoP (U0358_06970): (GenBank) cytochrome-c oxidase, cbb3-type subunit III [K00406]
* U0358_00520: cytochrome ubiquinol oxidase subunit I [K00425; EC 7.1.1.7]
* U0358_08325: cytochrome ubiquinol oxidase subunit I [K00425; EC 7.1.1.7]
* U0358_11075: cytochrome ubiquinol oxidase subunit I [K00425; EC 7.1.1.7]
* cydB (U0358_00525): (GenBank) cytochrome d ubiquinol oxidase subunit II [K00426; EC 7.1.1.7]
* cydB (U0358_08320): (GenBank) cytochrome d ubiquinol oxidase subunit II [K00426; EC 7.1.1.7]
* cydB (U0358_11070): (GenBank) cytochrome d ubiquinol oxidase subunit II [K00426; EC 7.1.1.7]
* atpA (U0358_00220): (GenBank) F0F1 ATP synthase subunit alpha [K02111; EC 7.1.2.2, 7.2.2.1]
* atpD (U0358_00210): (GenBank) F0F1 ATP synthase subunit beta [K02112; EC 7.1.2.2, 7.2.2.1]
* atpG (U0358_00215): (GenBank) F0F1 ATP synthase subunit gamma [K02115]
* atpH (U0358_00225): (GenBank) F0F1 ATP synthase subunit delta [K02113]
* U0358_00205: F0F1 ATP synthase subunit epsilon [K02114]
* atpB (U0358_00240): (GenBank) F0F1 ATP synthase subunit A [K02108]
* atpF (U0358_00230): (GenBank) F0F1 ATP synthase subunit B [K02109]
* atpE (U0358_00235): (GenBank) F0F1 ATP synthase subunit C [K02110]
* ppa (U0358_11630): (GenBank) inorganic diphosphatase [K01507; EC 3.6.1.1]
* ppk1 (U0358_10300): (GenBank) polyphosphate kinase 1 [K00937; EC 2.7.4.1]

Modules complete in this genome:
* Cytochrome c oxidase, cbb3-type (M00156)
* Succinate dehydrogenase, prokaryotes (M00149)
* Cytochrome bc1 complex respiratory unit (M00151)
* Cytochrome c oxidase, prokaryotes (M00155)
* F-type ATPase, prokaryotes and chloroplasts (M00157)
